Purine metabolism in an organism or community that the file does not name
Subsystem of YT_bin_37_pep (JianfengLiu1/Biohydrogen_GEMs_iMeta), a genome-scale metabolic model of an organism or community that the file does not name. It holds 9 reactions and 4 genes.
The model file names no subsystems; reactions are grouped by the subsystem or pathway that their identifiers have in BiGG, VMH, KEGG or MetaCyc, so a group may be only a fragment of its pathway.

- ATP + Reduced FMN → DATP + FMN C17H19N4O9P + H2O in the cytosol. ANTDR, encoded by YT_bin_37_GM000863.
- ADP + ATP + 4 H+ → P1,P3-Bis(5-adenosyl) triphosphate + Diphosphate in the cytosol. AP3S, encoded by YT_bin_37_GM000893.
- H2O + P1,P3-Bis(5-adenosyl) triphosphate → ADP + AMP + 5 H+ in the cytosol. TPHAP, no gene assigned.
- ATP + Deoxyguanosine → ADP + DGMP + H+ in the cytosol. Deoxyguanosine kinase (EC 2.7.1.113, 2.7.1.145, 2.7.1.74), encoded by YT_bin_37_GM000094.
- ATP + GTP + 6 H+ → AMP + PppGpp in the cytosol. GDPDPKE, encoded by YT_bin_37_GM001528.
- H2O + PppGpp → GTP + 7 H+ + Diphosphate in the cytosol. PPGPPDPE, encoded by YT_bin_37_GM001528.
- 2-Deoxy-D-ribose 1-phosphate + 2 H+ ⇌ 2-deoxy-alpha-D-ribose 1-phosphate in the cytosol. R1PI, no gene assigned.
- Reduced FMN + GTP → DGTP + FMN C17H19N4O9P + H2O in the cytosol. RNTR2_2, encoded by YT_bin_37_GM000863.
- 5-Amino-1-(5-Phospho-D-ribosyl)imidazole-4-carboxamide + ATP + Formate → 5-Formamido-1-(5-phospho-D-ribosyl)imidazole-4-carboxamide + ADP + Phosphate in the cytosol. AICART2 (EC 6.3.4.23), no gene assigned.

Genes: YT_bin_37_GM000863, YT_bin_37_GM000893, YT_bin_37_GM000094, YT_bin_37_GM001528